Murein Biosynthesis in an organism or community that the file does not name
Subsystem of iGC535_Benzene (cristalzucsd/Nitrosomonaseuropaea), a genome-scale metabolic model of an organism or community that the file does not name. It holds 9 reactions and 6 genes.
The model file names no subsystems; reactions are grouped by the subsystem or pathway that their identifiers have in BiGG, VMH, KEGG or MetaCyc, so a group may be only a fragment of its pathway.

1. Murein D,D-carboxypeptidase (murein5p3p) (periplasm), EC 3.4.16.4
   H2O + Two linked disacharide pentapeptide and tripeptide murein units (uncrosslinked, middle of chain) → D-Alanine + Two linked disacharide tetrapeptide and tripeptide murein units (uncrosslinked, middle of chain)  (periplasm)
   Genes: ALW85_RS00285 or ALW85_RS07765 or ALW85_RS10770

2. Murein polymerizing transglycosylase
   2 Undecaprenyl-diphospho-N-acetylmuramoyl-(N-acetylglucosamine)-L-ala-D-glu-meso-2,6-diaminopimeloyl-D-ala-D-ala [cytosol] → 2 H+ [cytosol] + Two linked disacharide pentapeptide murein units (uncrosslinked, middle of chain) [periplasm] + 2 Undecaprenyl diphosphate [cytosol]
   Genes: ALW85_RS08500 or ALW85_RS12085

3. Murein crosslinking transpeptidase 1A:(A2pm->D-ala) (periplasm)
   Two linked disacharide pentapeptide murein units (uncrosslinked, middle of chain) → D-Alanine + Two disacharide linked murein units, pentapeptide crosslinked tetrapeptide (A2pm->D-ala) (middle of chain)  (periplasm)
   Genes: ALW85_RS10770 or ALW85_RS12085 or ALW85_RS08500 or ALW85_RS05140

4. Murein D,D-carboxypeptidase (murein5px4p) (periplasm), EC 3.4.16.4
   H2O + Two disacharide linked murein units, pentapeptide crosslinked tetrapeptide (A2pm->D-ala) (middle of chain) → D-Alanine + Two disacharide linked murein units, tetrapeptide corsslinked tetrapeptide (A2pm->D-ala) (middle of chain)  (periplasm)
   Genes: ALW85_RS00285 or ALW85_RS07765 or ALW85_RS10770

5. Murein D,D-carboxypeptidase (murein5p5p) (periplasm), EC 3.4.16.4
   H2O + Two linked disacharide pentapeptide murein units (uncrosslinked, middle of chain) → D-Alanine + Two linked disacharide pentapeptide and tetrapeptide murein units (uncrosslinked, middle of chain)  (periplasm)
   Genes: ALW85_RS00285 or ALW85_RS07765 or ALW85_RS10770

6. Murein D,D-carboxypeptidase (murein5p4p) (periplasm), EC 3.4.16.4
   H2O + Two linked disacharide pentapeptide and tetrapeptide murein units (uncrosslinked, middle of chain) → D-Alanine + Two linked disacharide tetrapeptide murein units (uncrosslinked, middle of chain)  (periplasm)
   Genes: ALW85_RS00285 or ALW85_RS07765 or ALW85_RS10770

7. Murein polymerizing transglycosylase 2 (three linked units)
   Two linked disacharide pentapeptide murein units (uncrosslinked, middle of chain) [periplasm] + Undecaprenyl-diphospho-N-acetylmuramoyl-(N-acetylglucosamine)-L-ala-D-glu-meso-2,6-diaminopimeloyl-D-ala-D-ala [cytosol] → H+ [cytosol] + Three linked disacharide pentapeptide murein units (uncrosslinked, middle of chain) [periplasm] + Undecaprenyl diphosphate [cytosol]
   Genes: ALW85_RS12085 or ALW85_RS08500

8. Murein crosslinking transpeptidase 1A:(A2pm->D-ala) (periplasm)
   Three linked disacharide pentapeptide murein units (uncrosslinked, middle of chain) → 2 D-Alanine + Three disacharide linked murein units (pentapeptide crosslinked tetrapeptide (A2pm->D-ala) tetrapeptide corsslinked tetrapeptide (A2pm->D-ala)) (middle of chain)  (periplasm)
   Genes: ALW85_RS05140 or ALW85_RS08500 or ALW85_RS12085 or ALW85_RS10770

9. Murein D,D-carboxypeptidase (murein5px4px4p) (periplasm), EC 3.4.16.4
   H2O + Three disacharide linked murein units (pentapeptide crosslinked tetrapeptide (A2pm->D-ala) tetrapeptide corsslinked tetrapeptide (A2pm->D-ala)) (middle of chain) → D-Alanine + Three disacharide linked murein units (tetrapeptide crosslinked tetrapeptide (A2pm->D-ala) & tetrapeptide corsslinked tetrapeptide (A2pm->D-ala)) (middle of chain)  (periplasm)
   Genes: ALW85_RS00285 or ALW85_RS07765 or ALW85_RS10770